Transport[c, e] in Saccharomyces cerevisiae S288C
Subsystem of Model Exported from COBRA Toolbox (hongzhonglu/yeast_GEM_multi_omics_analysis), a genome-scale metabolic model of Saccharomyces cerevisiae S288C. It holds 3 reactions and 1 gene.

- hydrogen sulfide (s_0841) => hydrogen sulfide (s_4263) in the cytoplasm. hydrogen sulfide transport, encoded by SOA1. Sulfur volatiles curation (PR #296)
- alkanesulfonate (s_4266) => alkanesulfonate (s_4265) in the cytoplasm. alkanesulfonate transport, encoded by SOA1. Sulfur volatiles curation (PR #296)
- taurocholate (s_4268) => taurocholate (s_4267) in the cytoplasm. taurocholate transport, encoded by SOA1. Sulfur volatiles curation (PR #296)